One subsystem of EMBL GEMs Roseomonas cervicalis ATCC 49957, a genome-scale metabolic model of Roseomonas cervicalis ATCC 49957: 102 reactions and 76 genes.
The model file names no subsystems; reactions are grouped by the subsystem or pathway that their identifiers have in BiGG, VMH, KEGG or MetaCyc, so a group may be only a fragment of its pathway.

reaction | equation | compartment | EC | gene rule | PMID
2-dehydro-D-gluconate reductase (NADH) | H+ + Nicotinamide adenine dinucleotide - reduced + 2-Dehydro-D-gluconate → D-Gluconate + Nicotinamide adenine dinucleotide | cytosol | - | WP_007002550.1 or WP_007002574.1 | -
5-dehydro-D-gluconate reductase | 5-Dehydro-D-gluconate + H+ + Nicotinamide adenine dinucleotide phosphate - reduced ⇌ D-Gluconate + Nicotinamide adenine dinucleotide phosphate | cytosol | 1.1.1.69 | WP_007002557.1 | -
2-dehydro-D-gluconate reductase (NADPH) | H+ + Nicotinamide adenine dinucleotide phosphate - reduced + 2-Dehydro-D-gluconate → D-Gluconate + Nicotinamide adenine dinucleotide phosphate | cytosol | 1.1.1.215 | WP_007002550.1 or WP_007002574.1 | -
2hh24dd hydratase | H2O + 2-Hydroxyhepta-2-4-dienedioate → 2,4-Dihydroxyhept-2-enedioate | cytosol | - | - | -
2,4-dihydroxyhept-2-ene-1,7-dioic acid aldolase | 2,4-Dihydroxyhept-2-enedioate → Pyruvate + Succinic semialdehyde | cytosol | 4.1.2.52 | WP_007004936.1 | -
2-dehydro-3-deoxy-6-phosphogalactonate aldolase | 2-Dehydro-3-deoxy-D-galactonate 6-phosphate ⇌ Glyceraldehyde 3-phosphate + Pyruvate | cytosol | 4.1.2.55 | WP_007006466.1 | -
Tagatose-bisphosphate aldolase | D-Tagatose 1,6-biphosphate ⇌ Dihydroxyacetone phosphate + Glyceraldehyde 3-phosphate | cytosol | 4.1.2.40 | - | -
Glycerol-3-phosphate dehydrogenase (NADP) | Glycerol 3-phosphate + Nicotinamide adenine dinucleotide phosphate ⇌ Dihydroxyacetone phosphate + H+ + Nicotinamide adenine dinucleotide phosphate - reduced | cytosol | 1.1.1.94 | WP_007005032.1 | -
Methylisocitrate lyase | Methylisocitrate ⇌ Pyruvate + Succinate | cytosol | 4.1.3.30 | WP_007002591.1 or WP_007003016.1 or WP_007004680.1 | -
3-oxoacid CoA-transferase (Succinyl-CoA: 3-methylbutanoate) | Succinyl-CoA + 3-Methylbutanoic acid ⇌ Succinate + Isovaleryl-CoA | cytosol | - | - | -
4-methyl-2-oxopentaoate dehydrogenase (ferredoxin) | 4-Methyl-2-oxopentanoate + Coenzyme A + Ferredoxin (oxidized form 4:2) ⇌ CO2 + H+ + Isovaleryl-CoA + Ferredoxin (reduced form 4:2) | cytosol | - | - | -
Arabinose-5-phosphate isomerase | D-Ribulose 5-phosphate ⇌ D-Arabinose 5-phosphate | cytosol | 5.3.1.13 | WP_007005276.1 | -
N-acetylmuramate 6-phosphate hydrolase | N-acetylmuramate 6-phosphate + H2O → N-Acetyl-D-glucosamine 6-phosphate + D-Lactate | cytosol | 4.2.1.126 | - | -
N-acetylmannosamine 6-phosphate epimerase | N-Acetyl-D-mannosamine 6-phosphate ⇌ N-Acetyl-D-glucosamine 6-phosphate | cytosol | 5.1.3.9 | - | -
N-Acetylneuraminate lyase | N-Acetylneuraminate → N-Acetyl-D-mannosamine + Pyruvate | cytosol | 4.1.3.3 | WP_007006047.1 | -
N-acetyl-D-mannosamine kinase | N-Acetyl-D-mannosamine + ATP → N-Acetyl-D-mannosamine 6-phosphate + ADP + H+ | cytosol | 2.7.1.60 | - | -
Alcohol dehydrogenase (glycerol) | D-Glyceraldehyde + H+ + Nicotinamide adenine dinucleotide - reduced ⇌ Glycerol + Nicotinamide adenine dinucleotide | cytosol | 1.1.1.72 | WP_007002692.1 or WP_007006086.1 | -
Glycerol dehydrogenase | Glycerol + Nicotinamide adenine dinucleotide → Dihydroxyacetone + H+ + Nicotinamide adenine dinucleotide - reduced | cytosol | 1.1.1.6 | WP_007004052.1 | -
Glycerol kinase | ATP + Glycerol → ADP + Glycerol 3-phosphate + H+ | cytosol | 2.7.1.30 | WP_040613873.1 | -
Alcohol dehydrogenase (butanol) | Nicotinamide adenine dinucleotide + Butanol ⇌ Butanal + H+ + Nicotinamide adenine dinucleotide - reduced | cytosol | 1.1.1, 1.1.1.- | WP_007002692.1 | -
Aldehyde dehydrogenase (butanal, NAD) | Butanal + H2O + Nicotinamide adenine dinucleotide → Butyrate (n-C4:0) + 2 H+ + Nicotinamide adenine dinucleotide - reduced | cytosol | - | WP_007005652.1 | -
Aldehyde dehydrogenase (phenylacetaldehyde, NAD) | H2O + Nicotinamide adenine dinucleotide + Phenylacetaldehyde ⇌ 2 H+ + Nicotinamide adenine dinucleotide - reduced + Phenylacetic acid | cytosol | 1.2.1.5 | WP_007004108.1 or WP_007005652.1 | -
Aldehyde dehydrogenase (propanal, NADP) | H2O + Nicotinamide adenine dinucleotide phosphate + Propanal → 2 H+ + Nicotinamide adenine dinucleotide phosphate - reduced + Propionate (n-C3:0) | cytosol | - | WP_007004108.1 | -
Acetate-CoA ligase (ADP-forming) | ATP + Coenzyme A + Propionate (n-C3:0) → ADP + Phosphate + Propanoyl-CoA | cytosol | 6.2.1.13 | WP_007004780.1 | -
2-methylcitrate synthase | H2O + Oxaloacetate + Propanoyl-CoA → 2-Methylcitrate + Coenzyme A + H+ | cytosol | 2.3.3.5 | - | -
2-methylcitrate dehydratase | 2-Methylcitrate → Cis-2-Methylaconitate + H2O | cytosol | 4.2.1.79 | WP_007005943.1 | -
2-methylisocitrate dehydratase | Cis-2-Methylaconitate + H2O ⇌ Methylisocitrate | cytosol | 4.2.1.99 | WP_007003948.1 | -
Phosphate acetyltransferase | Phosphate + Propanoyl-CoA → Coenzyme A + Propanoyl phosphate | cytosol | 2.3.1.8 | - | -
Propionate kinase | ADP + Propanoyl phosphate ⇌ ATP + Propionate (n-C3:0) | cytosol | 2.7.2.15 | WP_007004456.1 or WP_007005144.1 | -
Allantoate amidohydrolase | Allantoate + 2 H+ + 2 H2O → CO2 + 2 Ammonium + (-)-Ureidoglycolate | cytosol | 3.5.3.9 | WP_007002842.1 | -
Altronate hydrolase | D-Altronate → 2-Dehydro-3-deoxy-D-gluconate + H2O | cytosol | 4.2.1.7 | WP_040612363.1 | -
2-dehydro-3-deoxygluconokinase | 2-Dehydro-3-deoxy-D-gluconate + ATP → 2-Dehydro-3-deoxy-D-gluconate 6-phosphate + ADP + H+ | cytosol | 2.7.1.45 | WP_007002039.1 | -
L-fucose isomerase | D Arabinose ⇌ D-Ribulose | cytosol | 5.3.1.3 | WP_007006203.1 | -
3,5-cyclic-nucleotide phosphodiesterase | H2O + Cyclic diguanosine monophosphate → H+ + 5-Phosphoguanylyl(3->5)guanosine | cytosol | - | WP_007001929.1 or WP_007002661.1 or WP_007003029.1 or WP_040613867.1 or WP_083854510.1 or WP_083854620.1 | -
Cytidine hydrolase | Cytidine + H2O → Cytosine + D-Ribose | cytosol | 3.2.2.8 | WP_083854648.1 | -
Ribokinase | ATP + D-Ribose → ADP + H+ + Alpha-D-Ribose 5-phosphate | cytosol | 2.7.1.15 | - | -
Deoxyribokinase | ATP + Deoxyribose → 2-Deoxy-D-ribose 5-phosphate + ADP + H+ | cytosol | 2.7.1.15 | WP_007005379.1 | -
Deoxyribose-phosphate aldolase | 2-Deoxy-D-ribose 5-phosphate → Acetaldehyde + Glyceraldehyde 3-phosphate | cytosol | 4.1.2.4 | WP_040613800.1 | -
Aldehyde dehydrogenase (acetaldehyde, NAD) | Acetaldehyde + H2O + Nicotinamide adenine dinucleotide → Acetate + 2 H+ + Nicotinamide adenine dinucleotide - reduced | cytosol | 1.2.1.5 | WP_007002695.1 or WP_007004108.1 or WP_007005652.1 | -
Aldehyde dehydrogenase (acetaldehyde, NADP) | Acetaldehyde + H2O + Nicotinamide adenine dinucleotide phosphate → Acetate + 2 H+ + Nicotinamide adenine dinucleotide phosphate - reduced | cytosol | 1.2.1.5 | WP_007004108.1 | -
D(-)-tartrate dehydratase | D-tartrate → H2O + Oxaloacetate | cytosol | 4.2.1.81 | WP_007004049.1 | -
Fructose-1-phosphate kinase | ATP + D-Fructose 1-phosphate → ADP + D-Fructose 1,6-bisphosphate + H+ | cytosol | 2.7.1.56 | WP_007005895.1 | -
Glycerol-2-phosphate phosphatase | Glycerol 2-phosphate + H2O → Glycerol + Phosphate | cytosol | 3.1.3.19 | WP_007006226.1 | -
Galactarate dehydratase | D-Galactarate → 5-Dehydro-4-deoxy-D-glucarate + H2O | cytosol | 4.2.1.42 | WP_040612332.1 | -
5-dehydro-4-deoxyglucarate aldolase | 5-Dehydro-4-deoxy-D-glucarate → 2-Hydroxy-3-oxopropanoate + Pyruvate | cytosol | 4.1.2.20 | WP_007004936.1 | -
Hydroxypyruvate isomerase | Hydroxypyruvate ⇌ 2-Hydroxy-3-oxopropanoate | cytosol | 5.3.1.22 | WP_007002054.1 | -
Tartronate semialdehyde reductase | 2-Hydroxy-3-oxopropanoate + H+ + Nicotinamide adenine dinucleotide - reduced ⇌ (R)-Glycerate + Nicotinamide adenine dinucleotide | cytosol | 1.1.1.60 | WP_007002053.1 or WP_007005222.1 or WP_040613811.1 | -
L-galactonate oxidoreductase | L-Galactonate + Nicotinamide adenine dinucleotide → H+ + Nicotinamide adenine dinucleotide - reduced + D-Tagaturonate | cytosol | 1.1.1. | WP_007005566.1 | -
Tagaturonate reductase | D-Altronate + Nicotinamide adenine dinucleotide ⇌ H+ + Nicotinamide adenine dinucleotide - reduced + D-Tagaturonate | cytosol | 1.1.1.58 | - | -
Galactonate dehydratase | D-Galactonate → 2-Dehydro-3-deoxy-D-galactonate + H2O | cytosol | 4.2.1.6 | WP_007004156.1 or WP_007006466.1 | -
2-dehydro-3-deoxygalactonokinase | 2-Dehydro-3-deoxy-D-galactonate + ATP → 2-Dehydro-3-deoxy-D-galactonate 6-phosphate + ADP + H+ | cytosol | 2.7.1.58 | - | -
Galactitol-1-phosphate dehydrogenase | Galactitol 1-phosphate + Nicotinamide adenine dinucleotide ⇌ H+ + Nicotinamide adenine dinucleotide - reduced + D-Tagatose 6-phosphate | cytosol | 1.1.1.251, 1.1.1. | WP_007005209.1 | -
Phosphofructokinase | ATP + D-Tagatose 6-phosphate → ADP + H+ + D-Tagatose 1,6-biphosphate | cytosol | 2.7.1.56 | WP_007005895.1 or WP_083854588.1 | -
Glucuronate isomerase (D-glucuronate) | D-Glucuronate ⇌ D-Fructuronate | cytosol | 5.3.1.12 | - | -
Mannonate oxidoreductase | D-Mannonate + Nicotinamide adenine dinucleotide ⇌ D-Fructuronate + H+ + Nicotinamide adenine dinucleotide - reduced | cytosol | 1.1.1.57 | WP_007005213.1 | -
Hydroxypyruvate reductase (NADH) | H+ + Hydroxypyruvate + Nicotinamide adenine dinucleotide - reduced → (R)-Glycerate + Nicotinamide adenine dinucleotide | cytosol | 1.1.1.81 | WP_007002550.1 or WP_007002574.1 or WP_007002864.1 or WP_007002911.1 or WP_007004157.1 or WP_007006219.1 | -
Hydroxypyruvate reductase (NADPH) | H+ + Hydroxypyruvate + Nicotinamide adenine dinucleotide phosphate - reduced → (R)-Glycerate + Nicotinamide adenine dinucleotide phosphate | cytosol | 1.1.1.81 | WP_007002550.1 or WP_007002574.1 or WP_007002911.1 | -
Ketoinositol reductase | Myo-Inositol + Nicotinamide adenine dinucleotide phosphate ⇌ H+ + Nicotinamide adenine dinucleotide phosphate - reduced + 2-Inosose | cytosol | - | WP_007003808.1 | -
Lactaldehyde dehydrogenase | H2O + L-Lactaldehyde + Nicotinamide adenine dinucleotide → 2 H+ + L-Lactate + Nicotinamide adenine dinucleotide - reduced | cytosol | 1.2.1.22 | WP_007002692.1 or WP_007005652.1 or WP_007006086.1 | -
Lacaldehyde reductase (S-propane-1,2-diol forming) | H+ + L-Lactaldehyde + Nicotinamide adenine dinucleotide - reduced ⇌ (S)-Propane-1,2-diol + Nicotinamide adenine dinucleotide | cytosol | 1.1.1.77 | WP_007002692.1 | -
Malate decarboxylating oxidoreductase (decarboxylating) | D-Malate + Nicotinamide adenine dinucleotide → CO2 + Nicotinamide adenine dinucleotide - reduced + Pyruvate | cytosol | 1.1.1.83 | WP_007002923.1 or WP_007004519.1 | -
D-mannonate hydrolyase | D-Mannonate → 2-Dehydro-3-deoxy-D-gluconate + H2O | cytosol | 4.2.1.8 | WP_007005214.1 | -
2-oxopent-4-enoate hydratase | H2O + 2-Oxopent-4-enoate → 4-Hydroxy-2-oxopentanoate | cytosol | 4.2.1.80 | WP_007004299.1 | -
4-hydroxy-2-oxopentanoate aldolase | 4-Hydroxy-2-oxopentanoate → Acetaldehyde + Pyruvate | cytosol | 4.1.3.39 | - | -
Phosphoglycolate phosphatase | 2-Phosphoglycolate + H2O → Glycolate + Phosphate | cytosol | 3.1.3.18 | WP_007004218.1 | -
Phosphomannomutase | D-Mannose 1-phosphate ⇌ D-Mannose 6-phosphate | cytosol | 5.4.2.8 | WP_007003137.1 | -
Mannose-6-phosphate isomerase | D-Mannose 6-phosphate ⇌ D-Fructose 6-phosphate | cytosol | 5.3.1.8 | WP_007002431.1 | -
Sucrose hydrolyzing enzyme | H2O + Sucrose → D-Fructose + D-Glucose | cytosol | 3.2.1.48 | WP_007005522.1 | -
Hexokinase (D-fructose:ATP) | ATP + D-Fructose → ADP + D-Fructose 6-phosphate + H+ | cytosol | 2.7.1.4 | WP_007004940.1 | -
D Tagatose 1 phosphate kinase | ATP + D-Tagatose-1-phosphate → ADP + H+ + D-Tagatose 1,6-biphosphate | cytosol | - | WP_083854588.1 | -
UDPglucose 4-epimerase | UDPglucose ⇌ UDPgalactose | cytosol | 5.1.3.2 | WP_007002722.1 or WP_007003493.1 | -
Uridine hydrolase | H2O + Uridine → D-Ribose + Uracil | cytosol | 3.2.2.3 | WP_083854648.1 | -
L-xylulokinase | ATP + L-Xylulose → ADP + H+ + L-Xylulose 5-phosphate | cytosol | 2.7.1.53 | - | -
L-xylulose 5-phosphate 3-epimerase | L-Xylulose 5-phosphate → L-Ribulose 5-phosphate | cytosol | 5.1.3.22 | WP_007002995.1 | -
L-ribulose-phosphate 4-epimerase | L-Ribulose 5-phosphate ⇌ D-Xylulose 5-phosphate | cytosol | 5.1.3.4 | WP_007002908.1 or WP_007002995.1 | -
Amylomaltase (maltotriose) | Maltose + Maltotriose → D-Glucose + Maltotetraose | cytosol | 2.4.1.25 | WP_083854431.1 | -
Amylomaltase (maltotetraose) | Maltose + Maltotetraose → D-Glucose + Maltopentaose | cytosol | 2.4.1.25 | WP_083854431.1 | -
Amylomaltase (maltopentaose) | Maltose + Maltopentaose → D-Glucose + Maltohexaose | cytosol | 2.4.1.25 | WP_083854431.1 | -
Amylomaltase (maltohexaose) | Maltose + Maltohexaose → D-Glucose + Maltoheptaose | cytosol | 2.4.1.25 | WP_083854431.1 | -
Maltodextrin glucosidase (maltoheptaose) | H2O + Maltoheptaose → D-Glucose + Maltohexaose | cytosol | 3.2.1.20 | WP_007005522.1 | -
Maltodextrin glucosidase (maltohexaose) | H2O + Maltohexaose → D-Glucose + Maltopentaose | cytosol | 3.2.1.20 | WP_007005522.1 | -
Maltodextrin glucosidase (maltopentaose) | H2O + Maltopentaose → D-Glucose + Maltotetraose | cytosol | 3.2.1.74 | WP_007005522.1 | -
Maltodextrin glucosidase (maltotetraose) | H2O + Maltotetraose → D-Glucose + Maltotriose | cytosol | - | WP_007005522.1 | -
Maltodextrin glucosidase (maltotriose) | H2O + Maltotriose → D-Glucose + Maltose | cytosol | 3.2.1.20 | WP_007005522.1 | -
Maltose trehalose isomerase | Trehalose ⇌ Maltose | cytosol | 5.4.99.16 | WP_007002673.1 or WP_083854462.1 | -
Maltooligosyltrehalose synthase (maltotetraose) | Maltotetraose → Maltosyltrehalose | cytosol | - | - | -
Maltooligosyltrehalose trehalohydrolase (maltosyltrehalose) | H2O + Maltosyltrehalose → Maltose + Trehalose | cytosol | - | WP_007002676.1 | -
Maltooligosyltrehalose synthase (maltopentaose) | Maltopentaose → Maltotriosyltrehalose | cytosol | - | - | -
Maltooligosyltrehalose trehalohydrolase (maltotriosyltrehalose) | H2O + Maltotriosyltrehalose → Maltotriose + Trehalose | cytosol | - | WP_007002676.1 | -
Maltooligosyltrehalose synthase (maltohexaose) | Maltohexaose → Maltotetraosyltrehalose | cytosol | - | - | -
Maltooligosyltrehalose trehalohydrolase (maltotetraosyltrehalose) | H2O + Maltotetraosyltrehalose → Maltotetraose + Trehalose | cytosol | - | WP_007002676.1 | -
Maltooligosyltrehalose synthase (maltoheptaose) | Maltoheptaose → Maltopentaosyltrehalose | cytosol | - | - | -
Maltooligosyltrehalose trehalohydrolase (maltopentaosyltrehalose) | H2O + Maltopentaosyltrehalose → Maltopentaose + Trehalose | cytosol | - | WP_007002676.1 | -
Formyl-CoA Transferase | Formyl-CoA + Oxalate ⇌ Formate + Oxalyl-CoA | cytosol | 2.8.3.16 | WP_007005218.1 or WP_007005465.1 | -
Oxalyl-CoA decarboxylase | H+ + Oxalyl-CoA → CO2 + Formyl-CoA | cytosol | 4.1.1.8 | - | -
Gamma-glutamyl-gamma aminobutyric acid dehydrogenase | Gamma-glutamyl-gamma-butyraldehyde + H2O + Nicotinamide adenine dinucleotide phosphate ⇌ Gamma-glutamyl-gamma aminobutyric acid + 2 H+ + Nicotinamide adenine dinucleotide phosphate - reduced | cytosol | 1.2.1.- | WP_007002695.1 | -
Gamma-glutamyl-gamma-aminobutyric acid hydrolase | Gamma-glutamyl-gamma aminobutyric acid + H2O → 4-Aminobutanoate + L-Glutamate | cytosol | 3.5.1.94 | WP_007002920.1 | -
Gamma glutamyl putrescine synthase | ATP + L-Glutamate + Putrescine → ADP + Gamma-glutamyl-putrescine + H+ + Phosphate | cytosol | 6.3.1.11 | - | -
Gamma glutamyl putrescine oxidase | Gamma-glutamyl-putrescine + H2O + O2 → Gamma-glutamyl-gamma-butyraldehyde + Hydrogen peroxide + Ammonium | cytosol | - | WP_007003452.1 | -
Trehalose-6-phosphate hydrolase | H2O + Alpha,alpha'-Trehalose 6-phosphate → D-Glucose 6-phosphate + D-Glucose | cytosol | 3.2.1.93 | WP_007005522.1 or WP_083854462.1 | -
Alpha,alpha-trehalose-phosphate synthase (UDP-forming) | D-Glucose 6-phosphate + UDPglucose → H+ + Alpha,alpha'-Trehalose 6-phosphate + UDP | cytosol | 2.4.1.15 | WP_007002433.1 | -
Trehalose-phosphatase | H2O + Alpha,alpha'-Trehalose 6-phosphate → Phosphate + Trehalose | cytosol | 3.1.3.12 | WP_007002433.1 or WP_007004456.1 or WP_007005144.1 | -

Genes: WP_007002550.1, WP_007002574.1, WP_007002557.1, WP_007005276.1, WP_007004780.1, WP_007006047.1, WP_007002692.1, WP_007006086.1, WP_007004108.1, WP_007005652.1, WP_007002695.1, WP_007002842.1, WP_040612363.1, WP_083854431.1, WP_007006203.1, WP_007001929.1, WP_007002661.1, WP_007003029.1, WP_040613867.1, WP_083854510.1, WP_083854620.1, WP_083854648.1, WP_007002039.1, WP_007006466.1, WP_007004936.1, WP_007005379.1, WP_040613800.1, WP_007004049.1, WP_007005218.1, WP_007005465.1, WP_007005895.1, WP_007006226.1, WP_007005032.1, WP_040612332.1, WP_007005566.1, WP_007004156.1, WP_007002920.1, WP_007003452.1, WP_007005209.1, WP_007004052.1, WP_040613873.1, WP_007004940.1, WP_007002054.1, WP_007002864.1, WP_007002911.1, WP_007004157.1, WP_007006219.1, WP_007003808.1, WP_007002923.1, WP_007004519.1, WP_007002431.1, WP_007005213.1, WP_007005943.1, WP_007002591.1, WP_007003016.1, WP_007004680.1, WP_007003948.1, WP_007005522.1, WP_007005214.1, WP_007002676.1, WP_007002673.1, WP_083854462.1, WP_007004299.1, WP_083854588.1, WP_007004218.1, WP_007003137.1, WP_007004456.1, WP_007005144.1, WP_007002908.1, WP_007002995.1, WP_007002433.1, WP_007002053.1, WP_007005222.1, WP_040613811.1, WP_007002722.1, WP_007003493.1

Subsystem: Alternate Carbon Metabolism